One subsystem of The Consensus Genome-Scale Metabolic Model of Yeast (hongzhonglu/digital_cell_course), a genome-scale metabolic model of Saccharomyces cerevisiae S288C: 25 reactions and 25 genes.

1. alcohol acyltransferase (hexanoyl-CoA), EC 2.3.1.84
   ethanol + hexanoyl-CoA <=> coenzyme A + ethyl hexanoate  (mitochondrion)
   Genes: EHT1 or EEB1
   Note: added for FA ester pathways (PR #190)

2. alcohol acyltransferase (octanoyl-CoA), EC 2.3.1.84
   ethanol + octanoyl-CoA <=> coenzyme A + ethyl octanoate  (mitochondrion)
   Genes: EHT1 or EEB1
   Note: added for FA ester pathways (PR #190)

3. alcohol acyltransferase (butyryl-CoA), EC 2.3.1.84
   ethanol + butanoyl-CoA <=> coenzyme A + ethyl butanoate  (mitochondrion)
   Genes: EHT1 or EEB1
   Note: added for FA ester pathways (PR #190)

4. alcohol acetyltransferase (hexanol), EC 2.3.1.84
   acetyl-CoA + hexanol <=> coenzyme A + hexyl acetate  (mitochondrion)
   Genes: ATF2 or ATF1 or EAT1
   Note: added for FA ester pathways (PR #190)

5. alcohol acyltransferase (decanoyl-CoA), EC 2.3.1.84
   ethanol + decanoyl-CoA <=> coenzyme A + ethyl decanoate  (mitochondrion)
   Genes: EHT1 or EEB1
   Note: added for FA ester pathways (PR #190)

6. pyruvate decarboxylase (aldedyde-forming), EC 4.1.1.1
   2-oxobutanoate + H+ => carbon dioxide + propanal  (cytoplasm)
   Genes: PDC6 or PDC1 or PDC5
   Note: added for FA ester pathways (PR #190)

7. aldehyde dehydrogenase (1-propanol, NAD), EC 1.1.1.-, 1.1.1.1, 1.1.1.284
   H+ + NADH + propanal => NAD + propanol  (cytoplasm)
   Genes: ADH5 or SFA1 or ADH1
   Note: added for FA ester pathways (PR #190)

8. alcohol acetyltransferase (propanol), EC 2.3.1.84
   acetyl-CoA + propanol => coenzyme A + propyl acetate  (cytoplasm)
   Genes: ATF2 or ATF1 or EAT1
   Note: added for FA ester pathways (PR #190)

9. aldehyde dehydrogenase (1-propanol, NADP), EC 1.1.1.-, 1.1.1.2
   H+ + NADPH + propanal => NADP(+) + propanol  (cytoplasm)
   Genes: ADH7 or YPR1 or ADH6
   Note: added for FA ester pathways (PR #190)

10. aldehyde dehydrogenase, EC 1.2.1.5
   H2O + NAD + propanal <=> H+ + NADH + propionate  (cytoplasm)
   Genes: ALD2 or ALD3 or ALD4
   Note: added for FA ester pathways (PR #190)

11. aldehyde dehydrogenase (1-propanol, NAD), EC 1.1.1.1
   H+ + NADH + propanal => NAD + propanol  (mitochondrion)
   Genes: ADH4 or ADH3
   Note: added for FA ester pathways (PR #190)

12. 2-oxo acid decarboxylase, EC 4.1.1.1
   4-methylthio-2-oxobutanoate + H+ <=> carbon dioxide + methional  (cytoplasm)
   Genes: ARO9
   Note: added for FA ester pathways (PR #190)

13. aldehyde dehydrogenase (methionol, NAD), EC 1.1.1.-, 1.1.1.1, 1.1.1.284
   H+ + NADH + methional => NAD + methionol  (cytoplasm)
   Genes: ADH5 or SFA1 or ADH1
   Note: added for FA ester pathways (PR #190)

14. alcohol acetyltransferase (methionol), EC 2.3.1.84
   acetyl-CoA + methionol => coenzyme A + methionyl acetate  (cytoplasm)
   Genes: ATF2 or ATF1 or EAT1
   Note: added for FA ester pathways (PR #190)

15. aldehyde dehydrogenase (methionol, NADP), EC 1.1.1.-, 1.1.1.2
   H+ + NADPH + methional => NADP(+) + methionol  (cytoplasm)
   Genes: ADH7 or YPR1 or ADH6
   Note: added for FA ester pathways (PR #190)

16. aldehyde dehydrogenase (methionol, NAD), EC 1.1.1.1
   H+ + NADH + methional => NAD + methionol  (mitochondrion)
   Genes: ADH4 or ADH3
   Note: added for FA ester pathways (PR #190)

17. pyruvate decarboxylase (hydroxy-phenyl), EC 4.1.1.1
   3-(4-hydroxyphenyl)pyruvate + H+ => carbon dioxide + (4-hydroxyphenyl)acetaldehyde  (cytoplasm)
   Genes: PDC6 or PDC1 or PDC5
   Note: added for FA ester pathways (PR #190)

18. aldehyde dehydrogenase (tyrosol, NAD), EC 1.1.1.-, 1.1.1.1, 1.1.1.284
   H+ + NADH + (4-hydroxyphenyl)acetaldehyde => NAD + tyrosol  (cytoplasm)
   Genes: ADH5 or SFA1 or ADH1
   Note: added for FA ester pathways (PR #190)

19. alcohol acetyltransferase (tyrosol), EC 2.3.1.84
   acetyl-CoA + tyrosol => coenzyme A + tyrosyl acetate  (cytoplasm)
   Genes: ATF2 or ATF1 or EAT1
   Note: added for FA ester pathways (PR #190)

20. aldehyde dehydrogenase (tyrosol, NADP), EC 1.1.1.-, 1.1.1.2
   H+ + NADPH + (4-hydroxyphenyl)acetaldehyde => NADP(+) + tyrosol  (cytoplasm)
   Genes: ADH7 or YPR1 or ADH6
   Note: added for FA ester pathways (PR #190)

21. aldehyde dehydrogenase (tyrosol, NAD), EC 1.1.1.1
   H+ + NADH + (4-hydroxyphenyl)acetaldehyde => NAD + tyrosol  (mitochondrion)
   Genes: ADH4 or ADH3
   Note: added for FA ester pathways (PR #190)

22. short-chain-fatty-acid-CoA ligase (propionate), EC 6.2.1.3
   ATP + coenzyme A + propionate <=> AMP + diphosphate + propionyl-CoA  (peroxisome)
   Genes: FAA1 or FAA2 or FAA3 or FAA4
   Note: added for FA ester pathways (PR #190)

23. alcohol acyltransferase (propionyl-CoA), EC 2.3.1.84
   ethanol + propionyl-CoA <=> coenzyme A + ethyl propionate  (mitochondrion)
   Genes: EHT1 or EEB1
   Note: added for FA ester pathways (PR #190)

24. isobutyraldehyde dehydrogenase, c, EC 1.2.1.3
   H2O + isobutyraldehyde + NAD <=> 2 H+ + NADH + isobutyrate  (cytoplasm)
   Genes: ALD4 or ALD6
   Note: Volatile esters and polyphosphate curation (PR #337)

25. 2-methylbutanal dehydrogenase, c, EC 1.2.1.3
   2-methylbutanal + H2O + NAD <=> 2 H+ + NADH + 2-methylbutyrate  (cytoplasm)
   Genes: ALD4 or ALD6
   Note: Volatile esters and polyphosphate curation (PR #337)

Subsystem: Fatty acid ester pathway